# De Novo Triacylglycerol Biosynthesis TG(21:0/i-16:0/i-18:0) (SMP0035802, PW036704)

Organism: Homo sapiens
Category: Metabolic

## Description
A triglyceride (TG, triacylglycerol, TAG, or triacylglyceride) is an ester derived from glycerol and three fatty acids. Triglycerides are the main constituents of body fat in humans and other animals, as well as vegetable fat. They are also present in the blood to enable the bidirectional transference of adipose fat and blood glucose from the liver, and are a major component of human skin oils. (Wikipedia) De novo biosynthesis of triglycerides is also known as the phosphatidic acid pathway, and it is mainly associated with the liver and adipose tissue. All membrane-localized enzymes are coloured dark green in the image. First, dihydroxyacetone phosphate (or glycerone phosphate) from glycolysis is used by the cytosolic enzyme glycerol-3-phosphate dehydrogenase [NAD(+)] to synthesize sn-glycerol 3-phosphate. Second, the mitochondrial outer membrane enzyme glycerol-3-phosphate acyltransferase esterifies an acyl-group to the sn-1 position of sn-glycerol 3-phosphate to form 1-acyl-sn-glycerol 3-phosphate (lysophosphatidic acid or LPA). The next three steps are localized to the endoplasmic reticulum membrane. The enzyme 1-acyl-sn-glycerol-3-phosphate acyltransferase converts LPA into phosphatidic acid (1,2-diacyl-sn-glycerol 3-phosphate) by esterifying an acyl-group to the sn-2 position of the glycerol backbone. Next, magnesium-dependent phosphatidate phosphatase catalyzes the conversion of phosphatidic acid into diacylglycerol. Last, the enzyme diacylglycerol O-acyltransferase synthesizes triacylglycerol from diacylglycerol and a fatty acyl-CoA.

## Steps
1. NADH + Dihydroxyacetone phosphate + Hydrogen Ion => NAD + Glycerol 3-phosphate; enzyme: Glycerol-3-phosphate dehydrogenase [NAD(+)], cytoplasmic (GPD1)
2. Heneicosanoyl-CoA + Glycerol 3-phosphate => Coenzyme A + LPA(21:0/0:0); enzyme: Glycerol-3-phosphate acyltransferase 1, mitochondrial (GPAM)
3. Isohexadecanoyl-CoA + LPA(21:0/0:0) => Coenzyme A + PA(21:0/i-16:0); enzyme: 1-acyl-sn-glycerol-3-phosphate acyltransferase alpha (AGPAT1)
4. Water + PA(21:0/i-16:0) => DG(21:0/i-16:0/0:0) + Phosphate; enzyme: Phosphatidate phosphatase LPIN1 (LPIN1)
5. DG(21:0/i-16:0/0:0) + Isooctadecanoyl-CoA => Coenzyme A + TG(21:0/i-16:0/i-18:0); enzyme: Diacylglycerol O-acyltransferase 1 (DGAT1)

## Linked pathways
Glycolysis via Dihydroxyacetone phosphate

## Proteins
Glycerol-3-phosphate acyltransferase 1, mitochondrial (GPAM, Q9HCL2); Glycerol-3-phosphate dehydrogenase [NAD(+)], cytoplasmic (GPD1, P21695); 1-acyl-sn-glycerol-3-phosphate acyltransferase alpha (AGPAT1, Q99943); Diacylglycerol O-acyltransferase 1 (DGAT1, O75907); Phosphatidate phosphatase LPIN1 (LPIN1, Q14693)

## Metabolites
Coenzyme A; DG(21:0/i-16:0/0:0); Dihydroxyacetone phosphate; Glycerol 3-phosphate; Heneicosanoyl-CoA; Hydrogen Ion; Isohexadecanoyl-CoA; Isooctadecanoyl-CoA; LPA(21:0/0:0); NAD; NADH; PA(21:0/i-16:0); Phosphate; TG(21:0/i-16:0/i-18:0); Water

## References
PMID 18238778, PMID 21873652, PMID 16214399, PMID 8944226, PMID 24549054, PMID 7772607, PMID 14702039, PMID 17974005